One subsystem of AGORA2 Escherichia coli P0301867 2, a genome-scale metabolic model of Escherichia coli P0301867 2, version 2.01: 24 reactions and 30 genes.

- trans-Cinnamate + H+ + NADH + O2 -> cis-3-(3-carboxyethenyl)-3,5-cyclohexadiene-1,2-diol + NAD+ in the cytosol. Cinnamate dioxygenase (EC 1.14.12.19, 1.14.12.-), encoded by ECP03018672_RS14125 or ECP03018672_RS14130. MetaNetX MNXR1169.
- cis-3-(3-carboxyethenyl)-3,5-cyclohexadiene-1,2-diol + NAD+ -> 2,3-dihydroxicinnamic acid + H+ + NADH in the cytosol. 2,3-dihydroxycinnamate dehydrogenase (EC 1.3.1.87), encoded by ECP03018672_RS14140. MetaNetX MNXR1546.
- D-Erythrose 4-phosphate + H2O + Phosphoenolpyruvate -> 2-Dehydro-3-deoxy-D-arabino-heptonate 7-phosphate + phosphate in the cytosol. 3-deoxy-D-arabino-heptulosonate 7-phosphate synthetase (EC 4.1.2.15), encoded by (ECP03018672_RS09830 or ECP03018672_RS14480 or ECP03018672_RS04390) and unknown genes. MetaNetX MNXR1486.
- 2-Dehydro-3-deoxy-D-arabino-heptonate 7-phosphate -> 3-Dehydroquinate + phosphate in the cytosol. 3-dehydroquinate synthase (EC 4.2.3.4), encoded by ECP03018672_RS19070. MetaNetX MNXR1594.
- 3-Dehydroquinate -> 3-Dehydroshikimate + H2O in the cytosol. 3-dehydroquinate dehydratase, irreversible (EC 4.2.1.10), encoded by ECP03018672_RS09765. MetaNetX MNXR55233.
- 3-Dehydroshikimate + H+ + NADPH <-> NADP+ + Shikimate in the cytosol. shikimate dehydrogenase (EC 1.1.1.25), encoded by ECP03018672_RS18520 or ECP03018672_RS09760. MetaNetX MNXR55917.
- ATP + Shikimate -> ADP + H+ + Shikimate 5-phosphate in the cytosol. shikimate kinase (EC 2.7.1.71), encoded by 1125641.3.3763_1.peg. MetaNetX MNXR4842.
- Phosphoenolpyruvate + Shikimate 5-phosphate <-> 5-O-(1-Carboxyvinyl)-3-phosphoshikimate + phosphate in the cytosol. 3-phosphoshikimate 1-carboxyvinyltransferase (EC 2.5.1.19), encoded by 1125641.3.1105_6.peg. MetaNetX MNXR4464.
- 5-O-(1-Carboxyvinyl)-3-phosphoshikimate -> chorismate + phosphate in the cytosol. chorismate synthase (EC 4.2.3.5), encoded by 1125641.3.2592_9.peg. MetaNetX MNXR1160.
- chorismate -> Prephenate in the cytosol. chorismate mutase (EC 5.4.99.5), encoded by 1125641.3.2842_10_13.peg or 1125641.3.2843_10_23.peg. MetaNetX MNXR1159.
- L-Arogenate + Oxaloacetate <-> L-aspartate + Prephenate in the cytosol. L-arogenate:2-oxoglutarate aminotransferase (EC 2.6.1.57), encoded by 1125641.3.1125_21.peg or 1125641.3.2254_20.peg or 1125641.3.4544_16.peg or 1125641.3.4872_21.peg. MetaNetX MNXR8691.
- H+ + Prephenate -> CO2 + H2O + keto-phenylpyruvate in the cytosol. prephenate dehydratase (EC 4.2.1.51), encoded by 1125641.3.2842_10_13.peg. MetaNetX MNXR4404.
- 2-Oxoglutarate + L-phenylalanine <-> L-glutamate + keto-phenylpyruvate in the cytosol. Phenylalanine Transaminase (EC 2.6.1.1, 2.6.1.42, 2.6.1.5, 2.6.1.57, 2.6.1.58, 2.6.1.9), encoded by 1125641.3.1125_21.peg or 1125641.3.2254_20.peg or 1125641.3.4544_16.peg or 1125641.3.4872_21.peg. Rhea 25155; KEGG R00694; MetaNetX MNXR102631.
- O2 + keto-phenylpyruvate -> 2-Hydroxyphenylacetate + CO2 in the cytosol. Phenylpyruvate:Oxygen Oxidoreductase (Hydroxylating, Decarboxylating) (EC 1.13.11.27), encoded by ECP03018672_RS23835. Rhea 31110; KEGG R01372; MetaNetX MNXR103126.
- H2O + 2-Hydroxy-6-oxonona-2,4-diene-1,9-dioate -> H+ + 2-Oxopent-4-enoate + Succinate in the cytosol. 2-hydroxy-6-ketonona-2,4-dienedioic acid hydrolase (EC 3.7.1.-), encoded by ECP03018672_RS24880 or ECP03018672_RS02300. MetaNetX MNXR71753.
- H2O + 2-Oxopent-4-enoate -> 4-Hydroxy-2-oxopentanoate in the cytosol. 2-oxopent-4-enoate hydratase (EC 4.2.1.80), encoded by ECP03018672_RS24875 or ECP03018672_RS02305. MetaNetX MNXR69594.
- 4-Hydroxy-2-oxopentanoate -> Acetaldehyde + Pyruvate in the cytosol. 4-hydroxy-2-oxopentanoate aldolase (EC 4.1.3.39), encoded by ECP03018672_RS24865 or ECP03018672_RS02315. MetaNetX MNXR2997.
- H2O + 2-hydroxy-6-ketononatrienedioate -> Fumarate + H+ + 2-Oxopent-4-enoate in the cytosol. 2-hydroxy-6-ketononotrienedioate hydrolase (EC 3.7.1.14), encoded by ECP03018672_RS02300 or ECP03018672_RS24880. MetaNetX MNXR79300.
- H+ + NADH + O2 + Phenylpropanoate -> cis-3-(3-carboxyethyl)-3,5-cyclohexadiene-1,2-diol + NAD+ in the cytosol. Phenylpropanoate Dioxygenase (EC 1.14.12.19), encoded by ECP03018672_RS14125 or ECP03018672_RS14130 or (ECP03018672_RS14145 and ECP03018672_RS14135). MetaNetX MNXR4410.
- cis-3-(3-carboxyethyl)-3,5-cyclohexadiene-1,2-diol + NAD+ -> 3-(2,3-Dihydroxyphenyl)propanoate + H+ + NADH in the cytosol. 2,3-dihydroxyphenylpropionate dehydrogenase (EC 1.3.1.87), encoded by ECP03018672_RS14140. MetaNetX MNXR1582.
- H2O + NAD+ + phenylacetaldehyde -> 2 H+ + NADH + phenylacetate in the cytosol. Phenylacetaldehyde:NAD+ Oxidoreductase Phenylalanine Metabolism Styrene Degradation (EC 1.2.1.5), encoded by ECP03018672_RS08130. MetaNetX MNXR652.
- ATP + CoA + phenylacetate -> AMP + phenylacetyl-CoA(4-) + Diphosphate in the cytosol. Phenylacetate Coenzyme A Ligase (EC 6.2.1.30), encoded by ECP03018672_RS08195. Rhea 20959; KEGG R02539; MetaNetX MNXR102315.
- H2O + O2 + phenylacetyl-CoA(4-) -> cis-dihydrodiol derivative of phenylacetyl-CoA in the cytosol. predicted multicomponent oxygenase/reductase subunit for phenylacetic acid degradation (EC 1.14.13.149), no gene assigned.
- CoA + cis-dihydrodiol derivative of phenylacetyl-CoA + H2O -> Acetyl-CoA + 3-hydroxyadipyl-CoA in the cytosol. Beta-ketoadipyl-CoA thiolase (EC 2.3.1.16), no gene assigned.

Genes: 1125641.3.2842_10_13.peg, 1125641.3.2843_10_23.peg, 1125641.3.2592_9.peg, ECP03018672_RS14125, ECP03018672_RS14130, ECP03018672_RS09830, ECP03018672_RS14480, ECP03018672_RS04390, ECP03018672_RS14140, ECP03018672_RS19070, ECP03018672_RS09765, ECP03018672_RS24880, ECP03018672_RS02300, ECP03018672_RS24865, ECP03018672_RS02315, 1125641.3.1125_21.peg, 1125641.3.2254_20.peg, 1125641.3.4544_16.peg, 1125641.3.4872_21.peg, ECP03018672_RS24875, ECP03018672_RS02305, ECP03018672_RS08195, ECP03018672_RS23835, ECP03018672_RS14145, ECP03018672_RS14135, 1125641.3.1105_6.peg, ECP03018672_RS18520, ECP03018672_RS09760, 1125641.3.3763_1.peg, ECP03018672_RS08130

Subsystem: Phenylalanine metabolism